A KEGG organism pathway
Organism: Ricinus communis (castor bean) (Eukaryotes > Plants > Eudicots > Spurge family) (part 13 of 13)
Projected from a reference pathway through KEGG orthologs, so not all of it need apply to this organism.

Further reactions
- L-Selenocysteine <=> L-Selenocystathionine. O-Succinyl-L-homoserine + L-Selenocysteine <=> L-Selenocystathionine + Succinate (R04946, EC 2.5.1.48). Catalysed by cystathionine gamma-synthase: 8283445.
- GA1 <=> GA2. GA1 + H2O <=> GA2 + D-Galactose (R05112, EC 3.2.1.23). Catalysed by beta-galactosidase: 8288580.
- GA2 <=> Lactosylceramide. GA2 + H2O <=> Lactosylceramide + N-Acetyl-D-galactosamine (R03492, EC 3.2.1.52). Catalysed by hexosaminidase: 8263447, 8272227, 8273561.
- Guanosine 3'-phosphate <=> Guanosine. Guanosine 3'-phosphate + H2O <=> Guanosine + Orthophosphate (R02148, EC 3.1.3.6). Catalysed by 5'/3'-nucleotidase: 8272562, 8280933, 8284711.
- trans-3-Chloroacrylic acid <=> trans-3-Chloroallyl aldehyde. trans-3-Chloroallyl aldehyde + H2O <=> trans-3-Chloroacrylic acid + 2 H+ (R05237, EC 1.2.1.3). Catalysed by aldehyde dehydrogenase (NAD+): 107262387, 8277775, 8282568, 8282865, 8289031.
- trans-3-Chloroallyl aldehyde <=> trans-3-Chloro-2-propene-1-ol. trans-3-Chloro-2-propene-1-ol + NAD+ <=> trans-3-Chloroallyl aldehyde + NADH + H+ (R05233, EC 1.1.1.1). Catalysed by alcohol dehydrogenase: 8262224, 8288858; S-(hydroxymethyl)glutathione dehydrogenase / alcohol dehydrogenase: 8267871, 8276130.
- cis-3-Chloroacrylic acid <=> cis-3-Chloroallyl aldehyde. cis-3-Chloroallyl aldehyde + H2O <=> cis-3-Chloroacrylic acid + 2 H+ (R05238, EC 1.2.1.3). Catalysed by aldehyde dehydrogenase (NAD+): 107262387, 8277775, 8282568, 8282865, 8289031.
- cis-3-Chloroallyl aldehyde <=> cis-3-Chloro-2-propene-1-ol. cis-3-Chloro-2-propene-1-ol + NAD+ <=> cis-3-Chloroallyl aldehyde + NADH + H+ (R05234, EC 1.1.1.1). Catalysed by alcohol dehydrogenase: 8262224, 8288858; S-(hydroxymethyl)glutathione dehydrogenase / alcohol dehydrogenase: 8267871, 8276130.
- Chloroacetic acid <=> Chloroacetaldehyde. Chloroacetaldehyde + NAD+ + H2O <=> Chloroacetic acid + NADH + H+ (R05286, EC 1.2.1.3). Catalysed by aldehyde dehydrogenase (NAD+): 107262387, 8277775, 8282568, 8282865, 8289031.
- 1-Phosphatidyl-1D-myo-inositol 3,5-bisphosphate <=> 1-Phosphatidyl-1D-myo-inositol 3-phosphate. ATP + 1-Phosphatidyl-1D-myo-inositol 3-phosphate <=> ADP + 1-Phosphatidyl-1D-myo-inositol 3,5-bisphosphate (R05802, EC 2.7.1.150). Catalysed by 1-phosphatidylinositol-3-phosphate 5-kinase: 8258179, 8259035, 8273034, 8276557.
- L-Allothreonine <=> Glycine. L-Allothreonine <=> Glycine + Acetaldehyde (R06171, EC 4.1.2.48). Catalysed by threonine aldolase: 8258622.
- Kaempferol <=> Quercetin. Kaempferol + [Reduced NADPH---hemoprotein reductase] + Oxygen <=> Quercetin + [Oxidized NADPH---hemoprotein reductase] + H2O (R06538, EC 1.14.14.82). Catalysed by flavonoid 3'-monooxygenase: 8284440.
- (-)-Epicatechin <=> Cyanidin. (-)-Epicatechin + 2 NADP+ <=> Cyanidin + 2 NADPH + H+ (R06542, EC 1.3.1.77). Catalysed by anthocyanidin reductase: 8267420.
- Cyanidin <=> Leucocyanidin. Cyanidin + Succinate + CO2 + 2 H2O <=> Leucocyanidin + 2-Oxoglutarate + Oxygen + H+ (R05036, EC 1.14.20.4). Catalysed by anthocyanidin synthase: 8272490.
- Leucocyanidin <=> Taxifolin. Leucocyanidin + NADP+ <=> Taxifolin + NADPH + H+ (R03636, EC 1.1.1.219). Catalysed by bifunctional dihydroflavonol 4-reductase/flavanone 4-reductase: 8288959.
- Leucocyanidin <=> Taxifolin. Leucocyanidin + 2-Oxoglutarate + Oxygen <=> Taxifolin + Succinate + CO2 + H2O (R05723, EC 1.14.20.4). Catalysed by anthocyanidin synthase: 8272490.
- 1-(1-Alkenyl)-sn-glycero-3-phosphoethanolamine <=> O-1-Alk-1-enyl-2-acyl-sn-glycero-3-phosphoethanolamine. O-1-Alk-1-enyl-2-acyl-sn-glycero-3-phosphoethanolamine + H2O <=> 1-(1-Alkenyl)-sn-glycero-3-phosphoethanolamine + Carboxylate (R07379, EC 3.1.1.4). Catalysed by secretory phospholipase A2: 8289506; TAG lipase / steryl ester hydrolase / phospholipase A2 / LPA acyltransferase: 8268026.
- Teasterone <=> Cathasterone. Cathasterone + Oxygen + Reduced acceptor <=> Teasterone + H2O + Acceptor (R07431, EC 1.14.-.-). Catalysed by 3-epi-6-deoxocathasterone 23-monooxygenase: 8279118; 3-epi-6-deoxocathasterone 23-monooxygenase: 8266971.
- Cathasterone <=> 6-Oxocampestanol. 6-Oxocampestanol + Oxygen + NADPH <=> Cathasterone + NADP+ + H2O (R07430, EC 1.14.13.-). Catalysed by steroid 22S-hydroxylase: 8273425.
- Campestanol <=> 6-Deoxocathasterone. Campestanol + Oxygen + [Reduced NADPH---hemoprotein reductase] <=> 6-Deoxocathasterone + [Oxidized NADPH---hemoprotein reductase] + H2O (R07454, EC 1.14.14.178). Catalysed by steroid 22S-hydroxylase: 8273425; steroid 22S-hydroxylase: 8260354, 8288322.
- Typhasterol <=> Castasterone. Typhasterol + NADPH + H+ + Oxygen <=> Castasterone + NADP+ + H2O (R07470, EC 1.14.-.-). Catalysed by typhasterol/6-deoxotyphasterol 2alpha-hydroxylase: 8281723.
- Abscisic acid glucose ester <=> Abscisate. Abscisate + UDP-glucose <=> Abscisic acid glucose ester + UDP (R07575, EC 2.4.1.263). Catalysed by abscisate beta-glucosyltransferase: 8288174.
- 9-cis-Retinol <=> 9-cis-Retinal. 9-cis-Retinol + NADP+ <=> 9-cis-Retinal + NADPH + H+ (R08383, EC 1.1.1.-). Catalysed by dehydrogenase/reductase SDR family member 4: 8277955; retinol dehydrogenase 12: 8269384.
- N-Acetyl-D-galactosamine <=> N-Acetyl-alpha-D-galactosamine 1-phosphate. N-Acetyl-D-galactosamine + ATP <=> N-Acetyl-alpha-D-galactosamine 1-phosphate + ADP (R08967, EC 2.7.1.157). Catalysed by N-acetylgalactosamine kinase: 8258843.
- 7(1)-Hydroxychlorophyll a <=> Chlorophyll b. 7(1)-Hydroxychlorophyll a + NAD+ <=> Chlorophyll b + NADH + H+ (R09069, EC 1.1.1.294). Catalysed by chlorophyll(ide) b reductase: 8268364, 8285419.
- Chlorophyll b <=> Chlorophyllide b. Chlorophyllide b + Phytyl diphosphate <=> Chlorophyll b + Diphosphate (R09067, EC 2.5.1.62). Catalysed by chlorophyll/bacteriochlorophyll a synthase: 8283148.
- Chlorophyll b <=> Chlorophyllide b. Chlorophyll b + H2O <=> Chlorophyllide b + Phytol (R09068, EC 3.1.1.14). Catalysed by chlorophyllase: 8280860.
- 7(1)-Hydroxychlorophyll a <=> Chlorophyll b. 7(1)-Hydroxychlorophyll a + NADP+ <=> Chlorophyll b + NADPH + H+ (R09070, EC 1.1.1.294). Catalysed by chlorophyll(ide) b reductase: 8268364, 8285419.
- 7(1)-Hydroxychlorophyll a <=> Chlorophyll a. 7(1)-Hydroxychlorophyll a + 2 Reduced ferredoxin + 2 H+ <=> Chlorophyll a + 2 Oxidized ferredoxin + H2O (R09071, EC 1.17.7.2). Catalysed by 7-hydroxymethyl chlorophyll a reductase: 8265683.
- Links Long-chain acyl-CoA and CoA. Long-chain acyl-CoA + H2O <=> Long-chain fatty acid + CoA (R09450, EC 3.1.2.2). Catalysed by acyl-coenzyme A thioesterase 1/2/4: 8261870.
- Leukotriene C4 <=> Leukotriene D4. Leukotriene C4 + H2O <=> Leukotriene D4 + L-Glutamate (R09875, EC 3.4.19.14). Catalysed by gamma-glutamyltranspeptidase / glutathione hydrolase / leukotriene-C4 hydrolase: 8265116.
- Linamarin <=> Acetone cyanohydrin. Linamarin + H2O <=> Acetone cyanohydrin + beta-D-Glucose (R10040, EC 3.2.1.21). Catalysed by beta-glucosidase: 8259856, 8259860, 8263453, 8264733, 8266333, 8268541, 8270581, 8272658, 8278007, 8289192, 8289199; beta-glucosidase: 8276364, 8281988, 8281990, 8282390, 8285423; beta-glucosidase: 8261632, 8280684, 8284233.
- Very-long-chain (3R)-3-hydroxyacyl-CoA <=> Very-long-chain 3-oxoacyl-CoA. Very-long-chain (3R)-3-hydroxyacyl-CoA + NADP+ <=> Very-long-chain 3-oxoacyl-CoA + NADPH + H+ (R10826, EC 1.1.1.330). Catalysed by 17beta-estradiol 17-dehydrogenase / very-long-chain 3-oxoacyl-CoA reductase: 8285440, 8285441, 8285442, 8285443, 8285444, 8285445.
- Very-long-chain (3R)-3-hydroxyacyl-CoA <=> Very-long-chain trans-2,3-dehydroacyl-CoA. Very-long-chain (3R)-3-hydroxyacyl-CoA <=> Very-long-chain trans-2,3-dehydroacyl-CoA + H2O (R10827, EC 4.2.1.134). Catalysed by very-long-chain (3R)-3-hydroxyacyl-CoA dehydratase: 8277640, 8286117.
- 1-Phosphatidyl-1D-myo-inositol 3,5-bisphosphate <=> 1-Phosphatidyl-1D-myo-inositol 5-phosphate. 1-Phosphatidyl-1D-myo-inositol 3,5-bisphosphate + H2O <=> 1-Phosphatidyl-1D-myo-inositol 5-phosphate + Orthophosphate (R10928, EC 3.1.3.95). Catalysed by myotubularin-related protein 1/2: 8263587.
- (S)-2-Aminobutanoate <=> 2-Oxobutanoate. (S)-2-Aminobutanoate + 2-Oxoglutarate <=> 2-Oxobutanoate + L-Glutamate (R10991, EC 2.6.1.42). Catalysed by branched-chain amino acid aminotransferase: 8265233, 8265234, 8265235, 8267663, 8268869.
- (S)-2-Aminobutanoate <=> 2-Oxobutanoate. L-Alanine + 2-Oxobutanoate <=> Pyruvate + (S)-2-Aminobutanoate (R10992, EC 2.6.1.44). Catalysed by alanine-glyoxylate transaminase / (R)-3-amino-2-methylpropionate-pyruvate transaminase: 8269354.
- (S)-2-Aminobutanoate <=> gamma-L-Glutamyl-L-2-aminobutyrate. ATP + L-Glutamate + (S)-2-Aminobutanoate <=> ADP + Orthophosphate + gamma-L-Glutamyl-L-2-aminobutyrate (R10993, EC 6.3.2.2). Catalysed by glutamate---cysteine ligase: 8266472.
- gamma-L-Glutamyl-L-2-aminobutyrate <=> Ophthalmate. ATP + gamma-L-Glutamyl-L-2-aminobutyrate + Glycine <=> ADP + Orthophosphate + Ophthalmate (R10994, EC 6.3.2.3). Catalysed by glutathione synthase: 8285514.
- 1-Phosphatidyl-1D-myo-inositol 3,5-bisphosphate <=> 1-Phosphatidyl-1D-myo-inositol 3-phosphate. 1-Phosphatidyl-1D-myo-inositol 3,5-bisphosphate + H2O <=> 1-Phosphatidyl-1D-myo-inositol 3-phosphate + Orthophosphate (R12124, EC 3.1.3.-). Catalysed by phosphatidylinositol 3,5-bisphosphate 5-phosphatase: 8259043, 8260451, 8283259.
- Polyprenol <=> Dolichol. Dolichol + NADP+ <=> Polyprenol + NADPH + H+ (R12299, EC 1.3.1.94). Catalysed by 3-oxo-5-alpha-steroid 4-dehydrogenase 3 / polyprenol reductase: 8284384, 8286664.
- Dolichol <=> Dolichyl phosphate. CTP + Dolichol <=> CDP + Dolichyl phosphate (R01018, EC 2.7.1.108). Catalysed by dolichol kinase: 8275212.
- Dolichal <=> ditrans,polycis-Polyprenal. Dolichal + NADP+ <=> ditrans,polycis-Polyprenal + NADPH + H+ (R13444, EC 1.3.1.94). Catalysed by 3-oxo-5-alpha-steroid 4-dehydrogenase 3 / polyprenol reductase: 8284384, 8286664.
- C22972 <=> C22966 + Hexadecanoic acid. C22972 + H2O <=> C22966 + Hexadecanoic acid (R12687, EC 3.-.-.-). Catalysed by GPI inositol-deacylase: 8270501.
- C22966 <=> C22967. C22966 + H2O <=> C22967 + Unsaturated fatty acid (R13395, EC 3.1.1.-). Catalysed by post-GPI attachment to proteins factor 3: 8258304, 8272619, 8272620.
- Daidzin <=> Daidzein. Daidzin + H2O <=> Daidzein + beta-D-Glucose (R13051, EC 3.2.1.21). Catalysed by beta-glucosidase: 8276364, 8281988, 8281990, 8282390, 8285423; beta-glucosidase: 8261632, 8280684, 8284233.
- Acyl-[acyl-carrier protein] + Malonyl-[acyl-carrier protein] <=> 3-Oxoacyl-[acyl-carrier protein] + CO2 + Acyl-carrier protein (R02768, EC 2.3.1.179). Catalysed by 3-oxoacyl-[acyl-carrier-protein] synthase II: 8259064, 8264135, 8265579, 8286246.

Other genes on the map
- 8273093: cytochrome b-c1 complex subunit Rieske-4, mitochondrial [K00411; EC 7.1.1.8]
- 8285696: cytochrome b-c1 complex subunit Rieske-4, mitochondrial [K00411; EC 7.1.1.8]
- cob (10221442): apocytochrome b [K00412]
- 8267638: 60S ribosomal protein L5, mitochondrial [K00412]
- 8271381: cytochrome c1-2, heme protein, mitochondrial [K00413]
- 8271782: cytochrome c1-2, heme protein, mitochondrial [K00413]
- 8262320: cytochrome b-c1 complex subunit 6-1, mitochondrial isoform X2 [K00416]
- 8262323: cytochrome b-c1 complex subunit 6-1, mitochondrial [K00416]
- 8278574: cytochrome b-c1 complex subunit 7-2, mitochondrial [K00417]
- 8267159: cytochrome b-c1 complex subunit 9, mitochondrial [K00419]
- 8258168: ATPase 11, plasma membrane-type isoform X1 [K01535; EC 7.1.2.1]
- 8262836: ATPase 8, plasma membrane-type [K01535; EC 7.1.2.1]
- 8265793: plasma membrane ATPase 1 [K01535; EC 7.1.2.1]
- 8273043: ATPase 10, plasma membrane-type [K01535; EC 7.1.2.1]
- 8276012: plasma membrane ATPase 3 isoform X1 [K01535; EC 7.1.2.1]
- 8278620: plasma membrane ATPase 4 [K01535; EC 7.1.2.1]
- 8280305: ATPase 9, plasma membrane-type [K01535; EC 7.1.2.1]
- 8286312: plasma membrane ATPase 4 [K01535; EC 7.1.2.1]
- 8286621: plasma membrane ATPase 1 [K01535; EC 7.1.2.1]
- atpI (11542291): ATP synthase CF0 A subunit [K02108]
- atp8 (10221419): ATPase subunit 8 [K02109]
- 107260949: ATP synthase subunit b', chloroplastic [K02109]
- atpF (11542289): ATP synthase CF0 B subunit [K02109]
- atpH (11542290): ATP synthase CF0 C subunit [K02110]
- atpA (11542288): ATP synthase CF1 alpha subunit [K02111; EC 7.1.2.2, 7.2.2.1]
- atpB (11542324): ATP synthase CF1 beta subunit [K02112; EC 7.1.2.2, 7.2.2.1]
- 8282133: ATP synthase delta chain, chloroplastic [K02113]
- atpE (11542323): ATP synthase CF1 epsilon subunit [K02114]
- 8282943: ATP synthase gamma chain, chloroplastic [K02115]
- 8284194: ATP synthase gamma chain, chloroplastic [K02115]
- atp6 (10221441): ATP synthase F0 subunit 6 [K02126]
- 8287940: LOW QUALITY PROTEIN: ATP synthase subunit a [K02126]
- atp9 (10221396): ATPase subunit 9 [K02128]
- atp1 (10221424): ATP synthase F1 subunit 1 [K02132]
- 8261561: ATP synthase subunit alpha, mitochondrial [K02132]
- 8289718: ATP synthase subunit beta, mitochondrial [K02133; EC 7.1.2.2]
- 8263720: ATP synthase subunit delta', mitochondrial [K02134]
- 8259111: ATP synthase subunit epsilon, mitochondrial [K02135]
- 8286653: ATP synthase subunit gamma, mitochondrial [K02136]
- 8272168: ATP synthase subunit O, mitochondrial [K02137]
- 8264238: ATP synthase subunit d, mitochondrial [K02138]
- 8286000: ATP synthase subunit d, mitochondrial [K02138]
- 8265091: uncharacterized protein LOC8265091 [K02140]
- 8280507: V-type proton ATPase subunit H [K02144]
- 8259960: V-type proton ATPase catalytic subunit A [K02145; EC 7.1.2.2]
- 8273381: V-type proton ATPase subunit d2 [K02146]
- 8267833: V-type proton ATPase subunit B 2 isoform X1 [K02147]
- 8283659: V-type proton ATPase subunit B 1 [K02147]
- 8273127: V-type proton ATPase subunit C [K02148]
- 8260846: V-type proton ATPase subunit D [K02149]
- 8268682: V-type proton ATPase subunit D [K02149]
- 8287721: V-type proton ATPase subunit E [K02150]
- 8268880: V-type proton ATPase subunit F [K02151]
- 8260112: V-type proton ATPase subunit G 1 [K02152]
- 8283257: V-type proton ATPase subunit G [K02152]
- 8284533: V-type proton ATPase subunit G1 [K02152]
- 107262208: V-type proton ATPase subunit e1 [K02153]
- 8275807: V-type proton ATPase subunit a2 [K02154]
- 8284342: V-type proton ATPase subunit a3 [K02154]
- 8289748: V-type proton ATPase subunit a1 [K02154]
- 8275823: V-type proton ATPase subunit c2 [K02155]
- 8277999: V-type proton ATPase subunit c4 [K02155]
- 8284382: V-type proton ATPase subunit c4 [K02155]
- 8286663: V-type proton ATPase subunit c4 [K02155]
- cox1 (10221395): cytochrome c oxidase subunit 1 [K02256; EC 7.1.1.9]
- 8267561: LOW QUALITY PROTEIN: cytochrome c oxidase assembly protein COX11, mitochondrial [K02258]
- 8273570: cytochrome c oxidase copper chaperone 1 [K02260]
- cox2 (10221420): cytochrome c oxidase subunit 2 [K02261]
- cox3 (10221418): cytochrome c oxidase subunit 3 [K02262]
- 112537511: cytochrome c oxidase subunit 3 [K02262]
- 8271388: putative cytochrome c oxidase subunit 5b-like [K02265]
- 8275939: cytochrome c oxidase subunit 6a, mitochondrial [K02266]
- 8263711: putative cytochrome c oxidase subunit 6b-like [K02267]
- 8277247: cytochrome c oxidase subunit 6b-2 [K02267]
- 8281683: cytochrome c oxidase subunit 6b-1 [K02267]
- petA (11542330): cytochrome f [K02634]
- petB (11542349): cytochrome b6 [K02635]
- petD (11542350): cytochrome b6/f complex subunit IV [K02637]
- 8267840: plastocyanin B'/B'' [K02638]
- 8267738: ferredoxin [K02639]
- 8271921: ferredoxin, root R-B2 [K02639]
- 8280919: ferredoxin C 1, chloroplastic [K02639]
- 8284617: ferredoxin C 2, chloroplastic [K02639]
- 8286527: ferredoxin, root R-B1 isoform X1 [K02639]
- petG (11542336): cytochrome b6/f complex subunit V [K02640]
- 8265524: ferredoxin--NADP reductase, root isozyme, chloroplastic isoform X1 [K02641; EC 1.18.1.2]
- 8274673: ferredoxin--NADP reductase, leaf isozyme, chloroplastic [K02641; EC 1.18.1.2]
- 8287932: ferredoxin--NADP reductase, leaf isozyme, chloroplastic [K02641; EC 1.18.1.2]
- 8261461: photosystem I reaction center subunit II, chloroplastic [K02692]
- 8271085: photosystem I reaction center subunit II, chloroplastic [K02692]
- 8262788: photosystem I reaction center subunit IV A, chloroplastic [K02693]
- 8270926: photosystem I reaction center subunit III, chloroplastic [K02694]
- 8274477: photosystem I reaction center subunit VI, chloroplastic [K02695]
- psaI (11542327): photosystem I subunit VIII [K02696]
- psaJ (11542339): photosystem I subunit IX [K02697]
- 8266531: photosystem I reaction center subunit psaK, chloroplastic [K02698]
- 8259723: photosystem I reaction center subunit XI, chloroplastic [K02699]
- 8263077: photosystem I reaction center subunit N, chloroplastic [K02701]
- psbB (11542345): photosystem II 47 kDa protein [K02704]
- psbC (11542304): photosystem II 44 kDa protein [K02705]
- psbE (11542334): photosystem II protein V [K02707]
- psbF (11542333): photosystem II protein VI [K02708]
- psbH (11542348): photosystem II protein H [K02709]
- psbI (11542402): photosystem II protein I [K02710]
- psbJ (11542331): photosystem II protein J [K02711]
- psbK (11542416): photosystem II protein K [K02712]
- psbL (11542332): photosystem II protein L [K02713]
- psbM (11542298): photosystem II protein M [K02714]
- 8260594: oxygen-evolving enhancer protein 1, chloroplastic [K02716]
- 8273398: oxygen-evolving enhancer protein 2, chloroplastic [K02717]
- 8275919: psbP-like protein 1, chloroplastic [K02717]
- psbT (11542346): photosystem II protein T [K02718]
- 8274736: photosystem II reaction center W protein, chloroplastic [K02721]
- 8288258: photosystem II reaction center W protein, chloroplastic [K02721]
- 8285448: photosystem II core complex proteins psbY, chloroplastic [K02723]
- psbZ (11542306): photosystem II protein Z [K02724]
- 8266282: photosystem II 10 kDa polypeptide, chloroplastic [K03541]
- 8274074: photosystem II 22 kDa protein, chloroplastic [K03542]
- 8284846: V-type proton ATPase subunit c''1 [K03661]
- petN (11542297): cytochrome b6/f complex subunit VIII [K03689]
- 8275362: external alternative NAD(P)H-ubiquinone oxidoreductase B2, mitochondrial [K03885; EC 1.6.5.9]
- 8281747: internal alternative NAD(P)H-ubiquinone oxidoreductase A1, mitochondrial [K03885; EC 1.6.5.9]
- 8284974: external alternative NAD(P)H-ubiquinone oxidoreductase B1, mitochondrial-like [K03885; EC 1.6.5.9]
- 8284975: external alternative NAD(P)H-ubiquinone oxidoreductase B4, mitochondrial isoform X1 [K03885; EC 1.6.5.9]
- 8286467: internal alternative NAD(P)H-ubiquinone oxidoreductase A1, mitochondrial [K03885; EC 1.6.5.9]
- 8283373: NADH dehydrogenase [ubiquinone] iron-sulfur protein 4, mitochondrial [K03937]
- 8259864: NADH dehydrogenase [ubiquinone] iron-sulfur protein 5-B [K03938]
- 8280462: NADH dehydrogenase [ubiquinone] iron-sulfur protein 6, mitochondrial [K03939]
- 8271697: NADH dehydrogenase [ubiquinone] 1 alpha subcomplex subunit 1 [K03945]
- 8285733: NADH dehydrogenase [ubiquinone] 1 alpha subcomplex subunit 2 [K03946]
- 8277081: probable NADH dehydrogenase [ubiquinone] 1 alpha subcomplex subunit 5, mitochondrial [K03949]
- 8270849: NADH dehydrogenase [ubiquinone] 1 alpha subcomplex subunit 6 [K03950]
- 8262361: NADH dehydrogenase [ubiquinone] 1 alpha subcomplex subunit 8-B [K03952]
- 8266700: NADH dehydrogenase [ubiquinone] 1 alpha subcomplex subunit 9, mitochondrial [K03953]
- 8266668: acyl carrier protein 1, mitochondrial [K03955]
- 8274258: acyl carrier protein 2, mitochondrial [K03955]
- 8280758: acyl carrier protein 3, mitochondrial [K03955]
- 8283314: NADH dehydrogenase [ubiquinone] 1 beta subcomplex subunit 7 [K03963]
- 8284376: NADH dehydrogenase [ubiquinone] 1 beta subcomplex subunit 9 isoform X2 [K03965]
- 8268608: NADH dehydrogenase [ubiquinone] 1 beta subcomplex subunit 10-B [K03966]
- 8281791: glycosylphosphatidylinositol anchor attachment 1 protein [K05289]
- 8268197: putative GPI-anchor transamidase [K05290]
- 8262793: GPI transamidase component PIG-S [K05291]
- 8264935: GPI transamidase component PIG-T isoform X1 [K05292]
- 8265417: phosphatidylinositol glycan anchor biosynthesis class U protein [K05293]
- 8287085: cytochrome c [K08738]
- 8288657: cytochrome c [K08738]
- 8267413: oxygen-evolving enhancer protein 3-2, chloroplastic [K08901]
- 8280704: photosynthetic NDH subunit of lumenal location 3, chloroplastic [K08901]
- 8281831: photosynthetic NDH subunit of lumenal location 2, chloroplastic [K08901]
- 8285731: photosystem II repair protein PSB27-H1, chloroplastic [K08902]
- 8266704: photosystem II reaction center PSB28 protein, chloroplastic [K08903]
- 8267932: photosystem I reaction center subunit V, chloroplastic [K08905]
- 107261648: cytochrome c6, chloroplastic isoform X2 [K08906]
- 8270733: chlorophyll a-b binding protein 6, chloroplastic [K08907]
- 8259081: photosystem I chlorophyll a/b-binding protein 6, chloroplastic [K08908]
- 8286796: chlorophyll a-b binding protein, chloroplastic [K08908]
- 8288302: chlorophyll a-b binding protein 8, chloroplastic [K08909]
- 8263414: chlorophyll a-b binding protein P4, chloroplastic [K08910]
- 8278874: photosystem I chlorophyll a/b-binding protein 5, chloroplastic [K08911]
- 8264152: chlorophyll a-b binding protein of LHCII type 1 [K08912]
- 8265899: chlorophyll a-b binding protein of LHCII type 1 [K08912]
- 8289767: chlorophyll a-b binding protein of LHCII type 1 [K08912]
- 8273545: chlorophyll a-b binding protein 151, chloroplastic [K08913]
- 8282425: chlorophyll a-b binding protein 13, chloroplastic [K08914]
- 8267514: chlorophyll a-b binding protein CP29.1, chloroplastic [K08915]
- 8270475: chlorophyll a-b binding protein CP29.3, chloroplastic [K08915]
- 8283006: chlorophyll a-b binding protein CP26, chloroplastic [K08916]
- 8273698: chlorophyll a-b binding protein CP24 10A, chloroplastic [K08917]
- 8267086: delta(12)-fatty-acid desaturase FAD2 [K10256; EC 1.14.19.6, 1.14.19.22]
- 8283079: probable NADH dehydrogenase [ubiquinone] 1 alpha subcomplex subunit 12 isoform X1 [K11352]
- 8265665: NADH dehydrogenase [ubiquinone] 1 alpha subcomplex subunit 13-A [K11353]
- 8269957: chlorophyll a-b binding protein 7, chloroplastic isoform X2 [K14172]
- 8263317: photosystem I subunit O [K14332]
- 8262699: alpha-(1,4)-fucosyltransferase [K14412; EC 2.4.1.65]
- 8271731: beta-1,3-galactosyltransferase GALT1 [K14413; EC 2.4.1.-]
- 8281812: beta-1,3-galactosyltransferase GALT1 [K14413; EC 2.4.1.-]
- 8264512: probable isoprenylcysteine alpha-carbonyl methylesterase ICMEL1 isoform X2 [K15889; EC 3.1.1.-]
- 8276140: probable isoprenylcysteine alpha-carbonyl methylesterase ICMEL2 isoform X2 [K15889; EC 3.1.1.-]
- 8274975: membrane-bound O-acyltransferase gup1 isoform X1 [K25162]

The pathway described above: Metabolic pathways - Ricinus communis (castor bean)
KEGG pathway rcu01100

Modules complete in this genome
- Lysine biosynthesis, DAP aminotransferase pathway, aspartate => lysine (M00527)
- Tocopherol/tocotorienol biosynthesis, homogentisate + phytyl/geranylgeranyl-PP => tocopherol/tocotorienol (M00112)
- Jasmonic acid biosynthesis (M00113)
- Valine/isoleucine biosynthesis, pyruvate => valine / 2-oxobutanoate => isoleucine (M00019)
- Serine biosynthesis, glycerate-3P => serine (M00020)
- Cysteine biosynthesis, serine => cysteine (M00021)
- Shikimate pathway, phosphoenolpyruvate + erythrose-4P => chorismate (M00022)
- Tryptophan biosynthesis, chorismate => tryptophan (M00023)
- GABA (gamma-Aminobutyrate) shunt (M00027)
- Riboflavin biosynthesis, plants and bacteria, GTP => riboflavin/FMN/FAD (M00125)
- Tetrahydrofolate biosynthesis, GTP => THF (M00126)
- Ethylene biosynthesis, methionine => ethylene (M00368)
- C10-C20 isoprenoid biosynthesis, bacteria (M00364)
- C10-C20 isoprenoid biosynthesis, plants (M00366)
- Histidine biosynthesis, PRPP => histidine (M00026)
- Ornithine biosynthesis, glutamate => ornithine (M00028)
- Pyrimidine degradation, uracil => beta-alanine, thymine => 3-aminoisobutanoate (M00046)
- De novo purine biosynthesis, PRPP + glutamine => IMP (M00048)
- Adenine ribonucleotide biosynthesis, IMP => ADP,ATP (M00049)
- Guanine ribonucleotide biosynthesis, IMP => GDP,GTP (M00050)
- Pyrimidine ribonucleotide biosynthesis, UMP => UDP/UTP,CDP/CTP (M00052)
- Inositol phosphate metabolism, Ins(1,3,4)P3 => phytate (M00132)
- Polyamine biosynthesis, arginine => ornithine => putrescine (M00134)
- Deoxyribonucleotide biosynthesis, ADP/GDP/CDP/UDP => dATP/dGTP/dCTP/dUTP (M00053)
- Methionine salvage pathway (M00034)
- Leucine degradation, leucine => acetoacetate + acetyl-CoA (M00036)
- Tyrosine biosynthesis, chorismate => arogenate => tyrosine (M00040)
- beta-Oxidation, acyl-CoA synthesis (M00086)
- Flavanone biosynthesis, phenylalanine => naringenin (M00137)
- Flavonoid biosynthesis, naringenin => pelargonidin (M00138)
- NADH:ubiquinone oxidoreductase, mitochondria (M00142)
- N-glycan precursor biosynthesis (M00055)
- Monolignol biosynthesis, phenylalanine/tyrosine => monolignol (M00039)
- Tyrosine degradation, tyrosine => homogentisate (M00044)
- NADH dehydrogenase (ubiquinone) Fe-S protein/flavoprotein complex, mitochondria (M00143)
- Castasterone biosynthesis, plants, campesterol => castasterone (M00371)
- Succinate dehydrogenase (ubiquinone) (M00148)
- Citrate cycle, first carbon oxidation, oxaloacetate => 2-oxoglutarate (M00010)
- Citrate cycle, second carbon oxidation, 2-oxoglutarate => oxaloacetate (M00011)
- Glyoxylate cycle (M00012)
- Glycolysis, core module involving three-carbon compounds (M00002)
- Gluconeogenesis, oxaloacetate => fructose-6P (M00003)
- Pentose phosphate pathway (Pentose phosphate cycle) (M00004)
- PRPP biosynthesis, ribose-5P => PRPP (M00005)
- Pentose phosphate pathway, oxidative phase, glucose-6P => ribulose-5P (M00006)
- Glycolysis (Embden-Meyerhof pathway), glucose => pyruvate (M00001)
- Abscisic acid biosynthesis, plants, 9'-cis-neoxanthin/9-cis-violaxanthin => abscisic acid (M00372)
- Ascorbate biosynthesis, plants, fructose-6P => ascorbate (M00114)
- NAD biosynthesis, aspartate => quinolinate => NAD (M00115)
- Glutathione biosynthesis, glutamate => glutathione (M00118)
- Fatty acid elongation in endoplasmic reticulum (M00415)
- Pentose phosphate pathway, non-oxidative phase, fructose-6P => ribose-5P (M00007)
- Citrate cycle (TCA cycle, Krebs cycle) (M00009)
- Proline biosynthesis, glutamate => proline (M00015)
- Methionine biosynthesis, aspartate => homoserine => methionine (M00017)
- Threonine biosynthesis, aspartate => homoserine => threonine (M00018)
- Coenzyme A biosynthesis, pantothenate => CoA (M00120)
- Heme biosynthesis, plants and bacteria, glutamate => heme (M00121)
- Biotin biosynthesis, pimeloyl-ACP/CoA => biotin (M00123)
- C5 isoprenoid biosynthesis, mevalonate pathway (M00095)
- C5 isoprenoid biosynthesis, non-mevalonate pathway (M00096)
- Lycopene biosynthesis, geranylgeranyl-PP => lycopene (M00097)
- Acylglycerol degradation (M00098)
- Sphingosine biosynthesis (M00099)
- Sphingosine degradation (M00100)
- C4-dicarboxylic acid cycle, phosphoenolpyruvate carboxykinase type (M00170)
- C4-dicarboxylic acid cycle, NAD - malic enzyme type (M00171)
- C4-dicarboxylic acid cycle, NADP - malic enzyme type (M00172)
- Cytochrome bc1 complex respiratory unit (M00151)
- UDP-Glc biosynthesis, Glc => UDP-Glc (M00549)
- Betaine biosynthesis, choline => betaine (M00555)
- Glycine cleavage system (M00621)
- Assimilatory nitrate reduction, nitrate => ammonia (M00531)
- Photorespiration (M00532)
- N-glycosylation by oligosaccharyltransferase (M00072)
- N-glycan precursor trimming (M00073)
- Isoleucine biosynthesis, threonine => 2-oxobutanoate => isoleucine (M00570)
- F-type ATPase, prokaryotes and chloroplasts (M00157)
- Leucine biosynthesis, 2-oxoisovalerate => 2-oxoisocaproate (M00432)
- Pectin degradation (M00081)
- Fatty acid biosynthesis, initiation (M00082)
- Fatty acid biosynthesis, elongation (M00083)
- Photosystem II (M00161)
- CAM (Crassulacean acid metabolism), dark (M00168)
- Pyruvate oxidation, pyruvate => acetyl-CoA (M00307)
- beta-Oxidation (M00087)
- Triacylglycerol biosynthesis (M00089)
- Phosphatidylethanolamine (PE) biosynthesis, ethanolamine => PE (M00092)
- Ceramide biosynthesis (M00094)
- Photosystem I (M00163)
- Reductive pentose phosphate cycle (Calvin cycle) (M00165)
- CAM (Crassulacean acid metabolism), light (M00169)
- Arginine biosynthesis, ornithine => arginine (M00844)
- Glycogen biosynthesis, glucose-1P => glycogen/starch (M00854)
- Lipoic acid biosynthesis, plants and bacteria, octanoyl-ACP => dihydrolipoyl-E2/H (M00881)
- Lipoic acid biosynthesis, eukaryotes, octanoyl-ACP => dihydrolipoyl-H (M00882)
- Molybdenum cofactor biosynthesis, GTP => molybdenum cofactor (M00880)
- UDP-GlcNAc biosynthesis, eukaryotes, Fru-6P => UDP-GlcNAc (M00892)
- Phenylalanine biosynthesis, chorismate => arogenate => phenylalanine (M00910)
- Pyrimidine deoxyribonucleotide biosynthesis, UDP => dTTP (M00938)
- Gibberellin A12 biosynthesis, plants, GAPP => GA12 (M00927)
- Proline degradation, proline => glutamate (M00970)
- Proline metabolism (M00972)
- Phytosterol biosynthesis, squalene 2,3-epoxide => campesterol/sitosterol (M00917)
- Phylloquinone biosynthesis, chorismate (+ phytyl-PP) => phylloquinol (M00932)
- Plastoquinone biosynthesis, homogentisate + solanesyl-PP => plastoquinol (M00933)
- Pyridoxal phosphate biosynthesis, R5P + glyceraldehyde-3P + glutamine => pyridoxal-P (M00916)
- Thiamine biosynthesis, plants, AIR (+ NAD+) => TMP/thiamine/TPP (M00897)
- Thiamine salvage pathway, HMP/HET => TMP (M00899)
- Melatonin biosynthesis, plants, tryptophan => serotonin => melatonin (M00936)
- Gibberellin A4/A1 biosynthesis, plants, GA12/GA53 => GA4/GA1 (M00928)
- UDP-L-Ara biosynthesis, L-Ala => UDP-L-Ala (M00998)
- GDP-L-Fuc biosynthesis, GDP-Man => GDP-L-Fuc (M01016)
- UDP-Xyl/L-Ara biosynthesis, UDP-Glc => UDP-Xyl => UDP-L-Ala (M00997)
- Lutein biosynthesis, plants, lycopene => lutein (M01040)
- UDP-GlcA/GalA biosynthesis, UDP-Glc => UDP-GlcA => UDP-GalA (M00999)
- Sulfoquinovosyldiacylglycerol (SQDG) biosynthesis, glucose-1P => SQDG (M01048)
- UDP-L-Rha biosynthesis, UDP-Glc => UDP-L-Rha (M01021)
- UDP-GlcA biosynthesis, myo-inositol => GlcA => UDP-GlcA (M00994)
- Xanthophyll cycle (M01046)
- UDP-GlcNAc biosynthesis, GlcNAc => UDP-GlcNAc (M01003)
- GDP-Man biosynthesis, Man => GDP-Man (M01015)
- Assimilatory sulfate reduction, plants, sulfate => H2S (M00987)
- Zeaxanthin biosynthesis, lycopene => beta-carotene => zeaxanthin (M01045)
- GDP-L-Fuc biosynthesis, L-Fuc => GDP-L-Fuc (M01001)
- GDP-Man biosynthesis, Fru-6P => GDP-Man (M01000)

Related pathways
- Glycolysis / Gluconeogenesis; Citrate cycle (TCA cycle); Pentose phosphate pathway; Pentose and glucuronate interconversions; Fructose and mannose metabolism; Galactose metabolism; Ascorbate and aldarate metabolism; Fatty acid biosynthesis; Fatty acid elongation; Fatty acid degradation; Cutin, suberine and wax biosynthesis; Steroid biosynthesis; Ubiquinone and other terpenoid-quinone biosynthesis; Oxidative phosphorylation; Photosynthesis; Photosynthesis - antenna proteins; Arginine biosynthesis; Purine metabolism; Caffeine metabolism; Pyrimidine metabolism; Alanine, aspartate and glutamate metabolism; Glycine, serine and threonine metabolism; Monobactam biosynthesis; Cysteine and methionine metabolism; Valine, leucine and isoleucine degradation; Valine, leucine and isoleucine biosynthesis; Lysine biosynthesis; Lysine degradation; Arginine and proline metabolism; Histidine metabolism; Tyrosine metabolism; Phenylalanine metabolism; Tryptophan metabolism; Phenylalanine, tyrosine and tryptophan biosynthesis; beta-Alanine metabolism; Taurine and hypotaurine metabolism; Phosphonate and phosphinate metabolism; Selenocompound metabolism; Cyanoamino acid metabolism; D-Amino acid metabolism; Glutathione metabolism; Starch and sucrose metabolism; N-Glycan biosynthesis; Other glycan degradation; Various types of N-glycan biosynthesis; Other types of O-glycan biosynthesis; Amino sugar and nucleotide sugar metabolism; Glycosaminoglycan degradation; Exopolysaccharide biosynthesis; Glycerolipid metabolism; Inositol phosphate metabolism; Glycosylphosphatidylinositol (GPI)-anchor biosynthesis; Glycerophospholipid metabolism; Ether lipid metabolism; Arachidonic acid metabolism; Linoleic acid metabolism; alpha-Linolenic acid metabolism; Sphingolipid metabolism; Glycosphingolipid biosynthesis - lacto and neolacto series; Glycosphingolipid biosynthesis - globo and isoglobo series; Glycosphingolipid biosynthesis - ganglio series; Pyruvate metabolism; Glyoxylate and dicarboxylate metabolism; Propanoate metabolism; Butanoate metabolism; C5-Branched dibasic acid metabolism; One carbon pool by folate; Carbon fixation by Calvin cycle; Thiamine metabolism; Riboflavin metabolism; Vitamin B6 metabolism; Nicotinate and nicotinamide metabolism; Pantothenate and CoA biosynthesis; Biotin metabolism; Lipoic acid metabolism; Folate biosynthesis; Porphyrin metabolism; Terpenoid backbone biosynthesis; Monoterpenoid biosynthesis; Diterpenoid biosynthesis; Brassinosteroid biosynthesis; Carotenoid biosynthesis; Zeatin biosynthesis; Sesquiterpenoid and triterpenoid biosynthesis; Nitrogen metabolism; Sulfur metabolism; Phenylpropanoid biosynthesis; Flavonoid biosynthesis; Anthocyanin biosynthesis; Isoflavonoid biosynthesis; Flavone and flavonol biosynthesis; Isoquinoline alkaloid biosynthesis; Tropane, piperidine and pyridine alkaloid biosynthesis; Betalain biosynthesis; Glucosinolate biosynthesis; Biosynthesis of various plant secondary metabolites; Biosynthesis of unsaturated fatty acids
